Thiamine metabolism in Saccharomyces cerevisiae S288C
Subsystem of Model Exported from COBRA Toolbox (hongzhonglu/yeast_GEM_multi_omics_analysis), a genome-scale metabolic model of Saccharomyces cerevisiae S288C. It holds 12 reactions and 7 genes.

reaction | equation | compartment | EC | gene rule | PMID
4-amino-5-hydroxymethyl-2-methylpyrimidine synthetase | 5'-phosphoribosyl-5-aminoimidazole -> 4-amino-5-hydroxymethyl-2-methylpyrimidine + glycolaldehyde + H+ + phosphate | cytoplasm | - | THI5 [YFL058W] | -
hydroxymethylpyrimidine kinase (ATP) | 4-amino-5-hydroxymethyl-2-methylpyrimidine + ATP -> 4-amino-2-methyl-5-phosphomethylpyrimidine + ADP + H+ | cytoplasm | - | THI20 [YOL055C] or THI21 [YPL258C] or THI22 [YPR121W] | -
phosphomethylpyrimidine kinase | 4-amino-2-methyl-5-phosphomethylpyrimidine + ATP -> 4-amino-2-methyl-5-diphosphomethylpyrimidine + ADP | cytoplasm | - | THI20 [YOL055C] or THI21 [YPL258C] or THI22 [YPR121W] | -
thiamine-phosphate diphosphorylase | 4-amino-2-methyl-5-diphosphomethylpyrimidine + 4-methyl-5-(2-phosphonooxyethyl)thiazole + H+ -> diphosphate + TMP | cytoplasm | - | THI6 [YPL214C] | -
thiamine-phosphate kinase | ATP + TMP -> ADP + TDP | cytoplasm | - | - | -
thiamine phosphate synthase | 4-amino-2-methyl-5-diphosphomethylpyrimidine + 2 H+ + 2-(2-carboxy-4-methylthiazol-5-yl)ethyl phosphate <-> carbon dioxide + diphosphate + TMP | cytoplasm | - | THI6 [YPL214C] | -
thiaminase | H2O + thiamine -> 4-amino-5-hydroxymethyl-2-methylpyrimidine + 5-(2-hydroxyethyl)-4-methylthiazole + H+ | cytoplasm | - | - | -
hydroxyethylthiazole kinase | 5-(2-hydroxyethyl)-4-methylthiazole + ATP -> 4-methyl-5-(2-phosphonooxyethyl)thiazole + ADP + H+ | cytoplasm | - | THI6 [YPL214C] | -
thiazole phosphate synthesis (ribose 5-phosphate) | H+ + L-cysteine + L-glycine + O-acetyl-L-homoserine + ribose-5-phosphate -> 4-methyl-5-(2-phosphonooxyethyl)thiazole + acetate + ammonium + carbon dioxide + gamma-aminobutyrate + 3 H2O + pyruvate | cytoplasm | - | - | -
thiazole phosphate synthesis (xylulose 5-phosphate) | D-xylulose 5-phosphate + H+ + L-cysteine + L-glycine + O-acetyl-L-homoserine -> 4-methyl-5-(2-phosphonooxyethyl)thiazole + acetate + ammonium + carbon dioxide + gamma-aminobutyrate + 3 H2O + pyruvate | cytoplasm | - | - | -
L-cysteine:sulfur-acceptor sulfurtransferase | (sulfur carrier)-H + L-cysteine <-> L-alanine + (sulfur carrier)-SH | cytoplasm | - | NFS1 [YCL017C] | -
farnesyl diphosphatase | farnesyl diphosphate + H2O -> diphosphate + farnesol | cytoplasm | - | PHO8 [YDR481C] | -